bisabolene biosynthesis (engineered) in Isoalcanivorax pacificus
Subsystem of Alcanivorax-pacificus (paromita98/RECONSTRUCTION-OF-GENOME-SCALE-METABOLIC-MODEL), a genome-scale metabolic model of Isoalcanivorax pacificus. It holds 4 reactions.

1. Isopentenyl-diphosphate delta3-delta2-isomerase, EC 5.3.3.2
   Isopentenyldiphosphate <=> DMAPP  (cytosol)

2. Dimethylallyl-diphosphate:isopentenyl-diphosphate, EC 2.5.1.1
   Isopentenyldiphosphate + DMAPP <=> PPi + H+ + Geranyldiphosphate  (cytosol)

3. Geranyl-diphosphate:isopentenyl-diphosphate geranyltrans-transferase, EC 2.5.1.10
   Isopentenyldiphosphate + Geranyldiphosphate => PPi + H+ + Farnesyldiphosphate  (cytosol)

4. Isopentenyl phosphate isomerase, EC 5.3.3.2
   Isopentenyl phosphate <=> DMAP  (cytosol)